A KEGG organism pathway
Organism: Mesorhizobium sp. 8 (Prokaryotes > Bacteria > Alphaproteobacteria > Mesorhizobium)
Genes are placed on KEGG's reference pathway by orthology. The organism may not use every step.
Only part of this genome's gene assignments is listed here.

Reaction sequence 1 (genes listed for only part of it)
(1) Acetyl-CoA => Pyruvate. Reaction R01196 or R10866.
(2) Pyruvate => Phosphoenolpyruvate. ATP + Pyruvate + Orthophosphate <=> AMP + Phosphoenolpyruvate + Diphosphate (R00206, EC 2.7.9.1). Catalysed by pyruvate, orthophosphate dikinase: FGU64_22585.
(3) Phosphoenolpyruvate => Oxaloacetate. Reaction R00345.
  Alternative to steps 2-3: Pyruvate => Oxaloacetate. ATP + Pyruvate + HCO3- <=> ADP + Orthophosphate + Oxaloacetate (R00344, EC 6.4.1.1). Catalysed by pyruvate carboxylase: pyc (FGU64_13200).
(4) Oxaloacetate => (S)-Malate. (S)-Malate + NAD+ <=> Oxaloacetate + NADH + H+ (R00342, EC 1.1.1.37). Catalysed by malate dehydrogenase: mdh (FGU64_14020).
(5) (S)-Malate <=> Fumarate. (S)-Malate <=> Fumarate + H2O (R01082, EC 4.2.1.2). Catalysed by fumarate hydratase, class II: fumC (FGU64_02655).
(6) Fumarate <=> Succinate. Quinone + Succinate <=> Hydroquinone + Fumarate (R02164, EC 1.3.5.1). Catalysed by succinate dehydrogenase flavoprotein subunit: FGU64_13455; succinate dehydrogenase iron-sulfur subunit: FGU64_13460; succinate dehydrogenase cytochrome b subunit: sdhC (FGU64_13445); succinate dehydrogenase membrane anchor subunit: sdhD (FGU64_13450).
(7) Succinate => Succinyl-CoA. ATP + Succinate + CoA <=> ADP + Orthophosphate + Succinyl-CoA (R00405, EC 6.2.1.5). Catalysed by succinyl-CoA synthetase alpha subunit: sucD (FGU64_14005); succinyl-CoA synthetase beta subunit: sucC (FGU64_14015).
(8) Succinyl-CoA => 2-Oxoglutarate. Reaction R01197.
(9) 2-Oxoglutarate => Isocitrate. Isocitrate + NADP+ <=> 2-Oxoglutarate + CO2 + NADPH + H+ (R00267, EC 1.1.1.42). Catalysed by isocitrate dehydrogenase: FGU64_00710.
(10) Isocitrate => cis-Aconitate. Isocitrate <=> cis-Aconitate + H2O (R01900, EC 4.2.1.3). Catalysed by aconitate hydratase A / 2-methylisocitrate dehydratase: acnA (FGU64_14090).
(11) cis-Aconitate => Citrate. Citrate <=> cis-Aconitate + H2O (R01325, EC 4.2.1.3). Catalysed by aconitate hydratase A / 2-methylisocitrate dehydratase: acnA.
(12) Citrate => (3S)-Citryl-CoA. Reaction R01322.
(13) (3S)-Citryl-CoA => Oxaloacetate + Acetyl-CoA. Reaction R00354.

Further reactions
  Acetyl-CoA => Malonyl-CoA. ATP + Acetyl-CoA + HCO3- <=> ADP + Orthophosphate + Malonyl-CoA (R00742, EC 6.4.1.2). Catalysed by acetyl-CoA carboxylase, biotin carboxylase subunit: accC (FGU64_01860); acetyl-CoA carboxylase carboxyl transferase subunit alpha: FGU64_12510; acetyl-CoA carboxylase carboxyl transferase subunit beta: FGU64_15965; acetyl-CoA carboxylase biotin carboxyl carrier protein: FGU64_01865.
  (S)-Methylmalonyl-CoA => (R)-Methylmalonyl-CoA. (R)-Methylmalonyl-CoA <=> (S)-Methylmalonyl-CoA (R02765, EC 5.1.99.1). Catalysed by methylmalonyl-CoA/ethylmalonyl-CoA epimerase: mce (FGU64_05575).
  (R)-Methylmalonyl-CoA <=> Succinyl-CoA (R00833, EC 5.4.99.2). Catalysed by methylmalonyl-CoA mutase: scpA (FGU64_22810); methylmalonyl-CoA mutase, N-terminal domain: FGU64_18110; methylmalonyl-CoA mutase, C-terminal domain: FGU64_18115.
  Acetoacetyl-CoA => Acetyl-CoA. 2 Acetyl-CoA <=> CoA + Acetoacetyl-CoA (R00238, EC 2.3.1.9). Catalysed by acetyl-CoA C-acetyltransferase: FGU64_13575, FGU64_18125, FGU64_18240, FGU64_20620, FGU64_22775.
  Formate + Tetrahydrofolate => 10-Formyltetrahydrofolate. Tetrahydrofolate + Formate + ATP <=> ADP + Orthophosphate + 10-Formyltetrahydrofolate (R00943, EC 6.3.4.3). Catalysed by formate--tetrahydrofolate ligase: FGU64_07550.
  Acetate => Acetyl-CoA. ATP + Acetate + CoA <=> AMP + Diphosphate + Acetyl-CoA (R00235, EC 6.2.1.1). Catalysed by acetyl-CoA synthetase: FGU64_11380, acs (FGU64_12805).

The pathway described above: Carbon fixation pathways in prokaryotes - Mesorhizobium sp. 8
KEGG pathway mesr00720
Class: Metabolism > Energy metabolism
